One carbon pool by folate in an organism or community that the file does not name
Subsystem of model_synecho (BioSystemsUM/biomeneco), a genome-scale metabolic model of an organism or community that the file does not name. It holds 18 reactions and 10 genes.

reaction | equation | compartment | EC | gene rule | PMID
R00944__cytop: 10-Formyltetrahydrofolate + H2O => Formate + Tetrahydrofolate | 10-Formyltetrahydrofolate + H2O => Tetrahydrofolate + H+ + Formate | cytoplasmic | 3.5.1.10 | WP_010873496.1 | -
R04125__cytop: [Protein]-S8-aminomethyldihydrolipoyllysine + Tetrahydrofolate => Dihydrolipoylprotein + 5,10-Methylenetetrahydrofolate + Ammonia | Tetrahydrofolate + H+ + [Protein]-S8-aminomethyldihydrolipoyllysine => 5,10-Methylenetetrahydrofolate + Ammonia + Dihydrolipoylprotein | cytoplasmic | 2.1.2.10 | WP_010873287.1 | -
R01218__cytop: 5,10-Methylenetetrahydrofolate + NAD+ => 5,10-Methenyltetrahydrofolate + NADH | 5,10-Methylenetetrahydrofolate + NAD+ => 5,10-Methenyltetrahydrofolate + NADH | cytoplasmic | 1.2.1.19, 1.2.1.3 | WP_010873792.1 | -
R04326__cytop: 5'-Phosphoribosylglycinamide + 5,10-Methenyltetrahydrofolate + H2O <=> 5'-Phosphoribosyl-N-formylglycinamide + Tetrahydrofolate | 5'-Phosphoribosylglycinamide + 5,10-Methenyltetrahydrofolate + H2O <=> Tetrahydrofolate + 5'-Phosphoribosyl-N-formylglycinamide + H+ | cytoplasmic | 2.1.2.2 | WP_010872946.1 | -
R04325__cytop: 10-Formyltetrahydrofolate + 5'-Phosphoribosylglycinamide <=> Tetrahydrofolate + 5'-Phosphoribosyl-N-formylglycinamide | 5'-Phosphoribosylglycinamide + 10-Formyltetrahydrofolate <=> Tetrahydrofolate + 5'-Phosphoribosyl-N-formylglycinamide + H+ | cytoplasmic | 2.1.2.2 | WP_010872946.1 | -
R00945__cytop: 5,10-Methylenetetrahydrofolate + Glycine + H2O <=> Tetrahydrofolate + L-Serine | 5,10-Methylenetetrahydrofolate + Glycine + H2O <=> L-Serine + Tetrahydrofolate | cytoplasmic | 2.1.2.1 | WP_010871753.1 | -
R06613__cytop: 5,10-Methylenetetrahydrofolate + dUMP + NADPH + H+ => Tetrahydrofolate + dTMP + NADP+ | 5,10-Methylenetetrahydrofolate + dUMP + NADPH + H+ => dTMP + Tetrahydrofolate + NADP+ | cytoplasmic | 2.1.1.148 | WP_010871702.1 | -
R01224__cytop: 5-Methyltetrahydrofolate + NADP+ <=> 5,10-Methylenetetrahydrofolate + NADPH + H+ | NADP+ + 5-Methyltetrahydrofolate <=> 5,10-Methylenetetrahydrofolate + NADPH + H+ | cytoplasmic | 1.5.1.20, 1.5.1.53 | WP_010872353.1 | -
R07168__cytop: 5-Methyltetrahydrofolate + NAD+ <=> 5,10-Methylenetetrahydrofolate + NADH + H+ | 5-Methyltetrahydrofolate + NAD+ <=> 5,10-Methylenetetrahydrofolate + NADH + H+ | cytoplasmic | 1.5.1.20, 1.5.1.54 | WP_010872353.1 | -
R02300__cytop: Folinic acid => 5,10-Methenyltetrahydrofolate + H2O | Folinic acid + H+ => 5,10-Methenyltetrahydrofolate + H2O | cytoplasmic | 2.1.2.10 | WP_010873287.1 | -
R02236__cytop: NADPH + Folate + H+ => NADP+ + Dihydrofolate | Folate + NADPH + H+ => NADP+ + Dihydrofolate | cytoplasmic | 1.5.1.3 | WP_011153613.1 | -
R00939__cytop: NADPH + H+ + Dihydrofolate => NADP+ + Tetrahydrofolate | NADPH + Dihydrofolate + H+ => NADP+ + Tetrahydrofolate | cytoplasmic | 1.5.1.3 | WP_011153613.1 | -
R00936__cytop: NADH + H+ + Dihydrofolate => NAD+ + Tetrahydrofolate | Dihydrofolate + NADH + H+ => Tetrahydrofolate + NAD+ | cytoplasmic | 1.5.1.3 | WP_011153613.1 | -
R00946__cytop: L-Homocysteine + 5-Methyltetrahydrofolate => L-Methionine + Tetrahydrofolate | L-Homocysteine + 5-Methyltetrahydrofolate => L-Methionine + Tetrahydrofolate | cytoplasmic | 2.1.1.13 | WP_010873665.1 | -
R02235__cytop: NADH + Folate + H+ => NAD+ + Dihydrofolate | Folate + NADH + H+ => Dihydrofolate + NAD+ | cytoplasmic | 1.5.1.3 | WP_011153613.1 | -
R00940__cytop: 2 NADPH + Folate + 2 H+ => 2 NADP+ + Tetrahydrofolate | Folate + 2 NADPH + 2 H+ => 2 NADP+ + Tetrahydrofolate | cytoplasmic | 1.5.1.3 | WP_011153613.1 | -
R00937__cytop: 2 NADH + Folate + 2 H+ => 2 NAD+ + Tetrahydrofolate | Folate + 2 NADH + 2 H+ => Tetrahydrofolate + 2 NAD+ | cytoplasmic | 1.5.1.3 | WP_011153613.1 | -
R02301__cytop: ATP + Folinic acid + H+ => ADP + Orthophosphate + 5,10-Methenyltetrahydrofolate | ATP + Folinic acid + H+ => ADP + Orthophosphate + 5,10-Methenyltetrahydrofolate | cytoplasmic | 6.3.3.2 | WP_010871687.1 | -

Genes: WP_010873287.1, WP_010873496.1, WP_010873792.1, WP_010871702.1, WP_011153613.1, WP_010872946.1, WP_010873665.1, WP_010872353.1, WP_010871687.1, WP_010871753.1